# Cardiolipin Biosynthesis CL(18:2(9Z,12Z)/14:0/20:3(11Z,14Z,17Z)/16:1(9Z)) (PW299980)

Organism: Mus musculus
Category: Metabolic
Propagated by homology from PW218433

## Reactions among these elements
1. Dihydroxyacetone phosphate + NADH => Glycerol 3-phosphate + NAD; enzyme: Glycerol-3-phosphate dehydrogenase [NAD(+)], cytoplasmic (Gpd1)
2. Linoleoyl-CoA + Glycerol 3-phosphate => Coenzyme A + LysoPA(18:2(9Z,12Z)/0:0); enzyme: Glycerol-3-phosphate acyltransferase (Gpam), glycerol-3-phosphate acyltransferase

## Proteins
Glycerol-3-phosphate dehydrogenase [NAD(+)], cytoplasmic (Gpd1, P13707); Glycerol-3-phosphate dehydrogenase [NAD(+)], cytoplasmic (Gpd1, Q5DTS5); 1-Acyl-sn-glycerol-3-phosphate acyltransferase epsilon (Agpat5, Q9D1E8); 1-acyl-sn-glycerol-3-phosphate acyltransferase epsilon (Agpat5, Q8CGN6); Phosphatidate cytidylyltransferase 2 (Cds2, Q99L43); Phosphatidate cytidylyltransferase 2 (Cds2, Q6NSU1); CDP-diacylglycerol--glycerol-3-phosphate 3-phosphatidyltransferase, mitochondrial (Pgs1, Q8BHF7); CDP-diacylglycerol--glycerol-3-phosphate 3-phosphatidyltransferase, mitochondrial (Pgs1, Q8R4R7); Phosphatidylglycerophosphatase and protein-tyrosine phosphatase 1 (Ptpmt1, Q66GT5); Phosphatidylglycerophosphatase and protein-tyrosine phosphatase 1 (Ptpmt1, Q9D622); Glycerol-3-phosphate acyltransferase; Cardiolipin synthase

## Genes in the diagram
Gpam, Crls1

## Metabolites
Coenzyme A; Cytidine monophosphate; Cytidine triphosphate; Dihydroxyacetone phosphate; Glycerol 3-phosphate; Hydrogen Ion; Linoleoyl-CoA; LysoPA(18:2(9Z,12Z)/0:0); NAD; NADH; PA(18:2(9Z,12Z)/14:0); PG(16:0/16:0); Phosphate; Pyrophosphate; Tetradecanoyl-CoA ; Water

## Summary
Cardiolipin (CL) is an important component of the inner mitochondrial membrane where it constitutes about 20% of the total lipid composition. It is essential for the optimal function of numerous enzymes that are involved in mitochondrial energy metabolism (Wikipedia). Cardiolipin biosynthesis occurs mainly in the mitochondria, but there also exists an alternative synthesis route for CDP-diacylglycerol that takes place in the endoplasmic reticulum. This second route may supplement this pathway. All membrane-localized enzymes are coloured dark green in the image. First, dihydroxyacetone phosphate (or glycerone phosphate) from glycolysis is used by the cytosolic enzyme glycerol-3-phosphate dehydrogenase [NAD(+)] to synthesize sn-glycerol 3-phosphate. Second, the mitochondrial outer membrane enzyme glycerol-3-phosphate acyltransferase esterifies an acyl-group to the sn-1 position of sn-glycerol 3-phosphate to form 1-acyl-sn-glycerol 3-phosphate (lysophosphatidic acid or LPA). Third, the enzyme 1-acyl-sn-glycerol-3-phosphate acyltransferase converts LPA into phosphatidic acid (PA or 1,2-diacyl-sn-glycerol 3-phosphate) by esterifying an acyl-group to the sn-2 position of the glycerol backbone. PA is then transferred to the inner mitochondrial membrane to continue cardiolipin synthesis. Fourth, magnesium-dependent phosphatidate cytidylyltransferase catalyzes the conversion of PA into CDP-diacylglycerol. Fifth, CDP-diacylglycerol--glycerol-3-phosphate 3-phosphatidyltransferase synthesizes phosphatidylglycerophosphate (PGP). Sixth, phosphatidylglycerophosphatase and protein-tyrosine phosphatase dephosphorylates PGP to form phosphatidylglycerol (PG). Last, cardiolipin synthase catalyzes the synthesis of cardiolipin by transferring a phosphatidyl group from a second CDP-diacylglycerol to PG. It requires a divalent metal cation cofactor.